Cardiolipin Biosynthesis CL(11:0/14:0/i-20:0/i-21:0) (PW185983)

Organism: Homo sapiens
Category: Metabolic

Summary
Cardiolipin (CL) is an important component of the inner mitochondrial membrane where it constitutes about 20% of the total lipid composition. It is essential for the optimal function of numerous enzymes that are involved in mitochondrial energy metabolism (Wikipedia). Cardiolipin biosynthesis occurs mainly in the mitochondria, but there also exists an alternative synthesis route for CDP-diacylglycerol that takes place in the endoplasmic reticulum. This second route may supplement this pathway. All membrane-localized enzymes are coloured dark green in the image. First, dihydroxyacetone phosphate (or glycerone phosphate) from glycolysis is used by the cytosolic enzyme glycerol-3-phosphate dehydrogenase [NAD(+)] to synthesize sn-glycerol 3-phosphate. Second, the mitochondrial outer membrane enzyme glycerol-3-phosphate acyltransferase esterifies an acyl-group to the sn-1 position of sn-glycerol 3-phosphate to form 1-acyl-sn-glycerol 3-phosphate (lysophosphatidic acid or LPA). Third, the enzyme 1-acyl-sn-glycerol-3-phosphate acyltransferase converts LPA into phosphatidic acid (PA or 1,2-diacyl-sn-glycerol 3-phosphate) by esterifying an acyl-group to the sn-2 position of the glycerol backbone. PA is then transferred to the inner mitochondrial membrane to continue cardiolipin synthesis. Fourth, magnesium-dependent phosphatidate cytidylyltransferase catalyzes the conversion of PA into CDP-diacylglycerol. Fifth, CDP-diacylglycerol--glycerol-3-phosphate 3-phosphatidyltransferase synthesizes phosphatidylglycerophosphate (PGP). Sixth, phosphatidylglycerophosphatase and protein-tyrosine phosphatase dephosphorylates PGP to form phosphatidylglycerol (PG). Last, cardiolipin synthase catalyzes the synthesis of cardiolipin by transferring a phosphatidyl group from a second CDP-diacylglycerol to PG. It requires a divalent metal cation cofactor.

Proteins
Glycerol-3-phosphate dehydrogenase [NAD(+)], cytoplasmic (GPD1, P21695); 1-Acyl-sn-glycerol-3-phosphate acyltransferase epsilon (AGPAT5, Q9NUQ2); Phosphatidate cytidylyltransferase 2 (CDS2, O95674); CDP-diacylglycerol--glycerol-3-phosphate 3-phosphatidyltransferase, mitochondrial (PGS1, Q32NB8); Phosphatidylglycerophosphatase and protein-tyrosine phosphatase 1 (PTPMT1, Q8WUK0); Cardiolipin synthase (CRLS1, Q9UJA2); Glycerol-3-phosphate acyltransferase

Genes in the diagram
GPAM

Metabolites
CDP-DG(i-20:0/i-21:0); Coenzyme A; Cytidine monophosphate; Cytidine triphosphate; Dihydroxyacetone phosphate; Glycerol 3-phosphate; Hydrogen Ion; NAD; NADH; PG(16:0/16:0); Phosphate; Pyrophosphate; Tetradecanoyl-CoA ; Undecanoyl-CoA; Water

Reactions among these elements
1. Dihydroxyacetone phosphate + NADH => Glycerol 3-phosphate + NAD; enzyme: Glycerol-3-phosphate dehydrogenase [NAD(+)], cytoplasmic (GPD1)

References
PMID 16678169, PMID 21173190, PMID 22409430, PMID 18238778, PMID 16460752